Arginine and proline metabolism in Streptococcus pneumoniae TIGR4
Subsystem of 170187.11 (emmamglass/PATHGENN), a genome-scale metabolic model of Streptococcus pneumoniae TIGR4. It holds 18 reactions and 21 genes.
The model file names no subsystems; reactions are grouped by the subsystem or pathway that their identifiers have in BiGG, VMH, KEGG or MetaCyc, so a group may be only a fragment of its pathway.
Gene identifiers with a prefix, such as fpla:A4U99_07255, appear to be sequence matches in KEGG and can belong to other species.

reaction | equation | compartment | EC | gene rule | PMID
1-pyrroline-5-carboxylate reductase | L-Proline + NADP <-> 1-Pyrroline-5-carboxylate + NADPH + 2 H+ | cytosol | 1.5.1.2 | fpla:A4U99_07255 or spn:SP_0933 | -
1-pyrroline-5-carboxylate reductase | NAD + L-Proline <-> NADH + 2 H+ + 1-Pyrroline-5-carboxylate | cytosol | 1.5.1.2 | fpla:A4U99_07255 or spn:SP_0933 | -
HPROa | trans-4-Hydroxy-L-proline + NAD <-> 3-Hydroxy-L-1-pyrroline-5-carboxylate + NADH + 2 H+ | cytosol | 1.5.1.2 | fpla:A4U99_07255 or spn:SP_0933 | -
L-hydroxyproline dehydrogenase (NADP) | NADP + trans-4-Hydroxy-L-proline <-> NADPH + 2 H+ + 3-Hydroxy-L-1-pyrroline-5-carboxylate | cytosol | 1.5.1.2 | fpla:A4U99_07255 or spn:SP_0933 | -
ARGININE-DEIMINASE-RXN | H2O + L-Arginine -> Citrulline + NH3 | cytosol | 3.5.3.6 | spn:SP_2148 | -
Amino-Acid N-Acetyltransferase | Acetyl-CoA + L-Glutamate -> N-Acetyl-L-glutamate + CoA + H+ | cytosol | 2.3.1.1 | vhr:AL538_02755 or scl:sce3591 | -
4-Guanidinobutanamide amidohydrolase | 4-Guanidinobutanamide + H2O -> 4-Guanidinobutanoate + NH3 | cytosol | 3.5.1.4 | fbt:D770_25305 or vei:Veis_0353 or lagg:B0E33_10030 | -
carboxyspermidine carboxy-lyase (spermidine-forming) | (2S)-2-amino-5-[(3-aminopropyl)amino]pentanoate + H+ -> CO2 + Spermidine | cytosol | 4.1.1.-, 4.1.1.96 | spn:SP_0920 | -
carboxynorspermidine carboxy-lyase (norspermidine-forming) | (2S)-2-amino-4-[(3-aminopropyl)amino]butanoate + H+ -> Bis(3-aminopropyl)amine + CO2 | cytosol | 4.1.1.-, 4.1.1.96 | spn:SP_0920 | -
Creatinine amidohydrolase | Creatinine + H2O <-> Creatine | cytosol | 3.5.2.10 | crs:FQB35_12790 | -
ARGDC | L-Arginine + H+ <-> CO2 + Agmatine | cytosol | 4.1.1.19 | snx:SPNOXC08230 | -
AGMATINE-DEIMINASE-RXN | Agmatine + H2O -> NH3 + N-Carbamoylputrescine | cytosol | 3.5.3.12 | spn:SP_0921 | -
N-Carbamoylputrescine amidohydrolase | N-Carbamoylputrescine + H2O + 2 H+ -> CO2 + NH3 + Putrescine | cytosol | 3.5.1.53 | spn:SP_0922 | -
Acetyl-Coa:Putrescine N-Acetyltransferase | Acetyl-CoA + Putrescine -> N-Acetylputrescine + CoA + H+ | cytosol | 2.3.1.57 | pseo:OM33_17235 or kol:Kole_0850 or rpm:RSPPHO_03269 or spn:SP_1019 | -
Urea-1-carboxylate amidohydrolase | Allophanate + H2O + 3 H+ -> 2 CO2 + 2 NH3 | cytosol | 3.5.1.54 | ndp:E2C04_14660 | -
ATP-L-glutamate 5-phosphotransferase | ATP + L-Glutamate <-> ADP + L-Glutamyl 5-phosphate | cytosol | 2.7.2.11 | spn:SP_0931 | -
Glutamate-5-Semialdehyde Dehydrogenase, Glyoxysome | L-Glutamyl 5-phosphate + NADPH + H+ -> L-Glutamate5-semialdehyde + NADP + Phosphate | cytosol | 1.2.1.41 | spn:SP_0932 | -
Carbamoyl-phosphate:L-ornithine carbamoyltransferase | Ornithine + Carbamoylphosphate -> Phosphate + H+ + Citrulline | cytosol | 2.1.3.3 | spn:SP_2150 | -

Genes: fpla:A4U99_07255, spn:SP_0933, spn:SP_0922, spn:SP_0921, spn:SP_2148, spn:SP_0932, pseo:OM33_17235, kol:Kole_0850, rpm:RSPPHO_03269, spn:SP_1019, vhr:AL538_02755, scl:sce3591, fbt:D770_25305, vei:Veis_0353, lagg:B0E33_10030, spn:SP_0920, crs:FQB35_12790, snx:SPNOXC08230, ndp:E2C04_14660, spn:SP_0931, spn:SP_2150